Pathway: Riboflavin metabolism - Geobacillus thermoleovorans CCB_US3_UF5
KEGG pathway gte00740
Organism: Geobacillus thermoleovorans CCB_US3_UF5 (Prokaryotes > Bacteria > Bacilli > Geobacillus)
Projected from a reference pathway through KEGG orthologs, so not all of it need apply to this organism.
Only part of this genome's gene assignments is listed here.
Class: Metabolism > Metabolism of cofactors and vitamins

## Riboflavin biosynthesis, plants and bacteria, GTP => riboflavin/FMN/FAD (module M00125, complete in this genome)
1) GTP => 2,5-Diamino-6-(5-phospho-D-ribosylamino)pyrimidin-4(3H)-one. GTP + 4 H2O <=> Formate + 2,5-Diamino-6-(5-phospho-D-ribosylamino)pyrimidin-4(3H)-one + 2 Orthophosphate (R00425, EC 3.5.4.25). Catalysed by 3,4-dihydroxy 2-butanone 4-phosphate synthase / GTP cyclohydrolase II: GTCCBUS3UF5_25820.
2) 2,5-Diamino-6-(5-phospho-D-ribosylamino)pyrimidin-4(3H)-one => 5-Amino-6-(5'-phosphoribosylamino)uracil. Reaction R03459.
3) 5-Amino-6-(5'-phosphoribosylamino)uracil => 5-Amino-6-(5'-phospho-D-ribitylamino)uracil. Reaction R03458.
4) 5-Amino-6-(5'-phospho-D-ribitylamino)uracil => 5-Amino-6-(1-D-ribitylamino)uracil. 5-Amino-6-(5'-phospho-D-ribitylamino)uracil + H2O <=> 5-Amino-6-(1-D-ribitylamino)uracil + Orthophosphate (R07280, EC 3.1.3.104). Catalysed by 5-amino-6-(5-phospho-D-ribitylamino)uracil phosphatase: GTCCBUS3UF5_8400.
5) New starting compound: D-Ribulose 5-phosphate => L-3,4-Dihydroxybutan-2-one 4-phosphate. D-Ribulose 5-phosphate <=> L-3,4-Dihydroxybutan-2-one 4-phosphate + Formate (R07281, EC 4.1.99.12). Catalysed by 3,4-dihydroxy 2-butanone 4-phosphate synthase / GTP cyclohydrolase II: GTCCBUS3UF5_25820.
6) 5-Amino-6-(1-D-ribitylamino)uracil + L-3,4-Dihydroxybutan-2-one 4-phosphate => 6,7-Dimethyl-8-(D-ribityl)lumazine. Reaction R04457.
7) 6,7-Dimethyl-8-(D-ribityl)lumazine => Riboflavin. Reaction R00066.
8) Riboflavin => FMN. ATP + Riboflavin <=> ADP + FMN (R00549, EC 2.7.1.26). Catalysed by riboflavin kinase / FMN adenylyltransferase: GTCCBUS3UF5_14590.
9) FMN => FAD. ATP + FMN <=> Diphosphate + FAD (R00161, EC 2.7.7.2). Catalysed by riboflavin kinase / FMN adenylyltransferase: GTCCBUS3UF5_14590.

## Further reactions
Dimethylallyl diphosphate => Dimethylallyl phosphate. Dimethylallyl diphosphate + H2O <=> Dimethylallyl phosphate + Orthophosphate (R12896, EC 3.6.1.-). Catalysed by ADP-ribose diphosphatase: GTCCBUS3UF5_26170.

## Modules complete in this genome
Riboflavin biosynthesis, plants and bacteria, GTP => riboflavin/FMN/FAD (M00125)
